Stanieria-Cyanosphaera (paromita98/RECONSTRUCTION-OF-GENOME-SCALE-METABOLIC-MODEL): thioredoxin pathway
Organism: Stanieria cyanosphaera
3 reactions and 1 gene.

1. NADPH:oxidized-thioredoxin oxidoreductase, EC 1.8.1.9, 1.6.4.5
   H+ + NADPH + trdox => NADP + trdrd  (cytosol)
   Genes: NC_019748_1_833777_834694

2. L-cysteine,glutathione:NADP+ oxidoreductase (disulfide-forming), EC 1.8.1.9, 1.6.4.5
   NADPH + S-Glutathionyl-L-cysteine => GSH + NADP + L-Cysteine  (cytosol)
   Genes: NC_019748_1_833777_834694

3. methaneselenol:NADP+ oxidoreductase, EC 1.8.1.9, 1.6.4.5
   2 H+ + 2 NADPH + Methylselenic acid => 2 H2O + 2 NADP + Methaneselenol  (cytosol)
   Genes: NC_019748_1_833777_834694